De Novo Triacylglycerol Biosynthesis TG(a-21:0/i-22:0/20:0) (PW148346)

Organism: Mus musculus
Category: Metabolic
Propagated by homology from PW039590

Summary:
A triglyceride (TG, triacylglycerol, TAG, or triacylglyceride) is an ester derived from glycerol and three fatty acids. Triglycerides are the main constituents of body fat in humans and other animals, as well as vegetable fat. They are also present in the blood to enable the bidirectional transference of adipose fat and blood glucose from the liver, and are a major component of human skin oils. (Wikipedia) De novo biosynthesis of triglycerides is also known as the phosphatidic acid pathway, and it is mainly associated with the liver and adipose tissue. All membrane-localized enzymes are coloured dark green in the image. First, dihydroxyacetone phosphate (or glycerone phosphate) from glycolysis is used by the cytosolic enzyme glycerol-3-phosphate dehydrogenase [NAD(+)] to synthesize sn-glycerol 3-phosphate. Second, the mitochondrial outer membrane enzyme glycerol-3-phosphate acyltransferase esterifies an acyl-group to the sn-1 position of sn-glycerol 3-phosphate to form 1-acyl-sn-glycerol 3-phosphate (lysophosphatidic acid or LPA). The next three steps are localized to the endoplasmic reticulum membrane. The enzyme 1-acyl-sn-glycerol-3-phosphate acyltransferase converts LPA into phosphatidic acid (1,2-diacyl-sn-glycerol 3-phosphate) by esterifying an acyl-group to the sn-2 position of the glycerol backbone. Next, magnesium-dependent phosphatidate phosphatase catalyzes the conversion of phosphatidic acid into diacylglycerol. Last, the enzyme diacylglycerol O-acyltransferase synthesizes triacylglycerol from diacylglycerol and a fatty acyl-CoA.

Reactions among these elements:
1. Dihydroxyacetone phosphate + NADH => Glycerol 3-phosphate + NAD; enzyme: Glycerol-3-phosphate dehydrogenase [NAD(+)], cytoplasmic (Gpd1)
2. Anteisoheneicosanoyl-CoA + Glycerol 3-phosphate => Coenzyme A + LysoPA(a-21:0/0:0); enzyme: Glycerol-3-phosphate acyltransferase (Gpam)
3. LysoPA(a-21:0/0:0) + Isodocosanoyl-CoA => Coenzyme A + PA(a-21:0/i-22:0); enzyme: 1-Acyl-sn-glycerol-3-phosphate acyltransferase (Agpat2)
4. PA(a-21:0/i-22:0) + Water => DG(a-21:0/i-22:0/0:0) + Phosphate; enzyme: Phosphatidate phosphatase (Lpin1)
5. DG(a-21:0/i-22:0/0:0) + Eicosanoyl-CoA => TG(a-21:0/i-22:0/20:0) + Coenzyme A; enzyme: Diacylglycerol O-acyltransferase

Proteins:
Glycerol-3-phosphate dehydrogenase [NAD(+)], cytoplasmic (Gpd1, P13707)

Metabolites:
Anteisoheneicosanoyl-CoA; Coenzyme A; DG(a-21:0/i-22:0/0:0); Dihydroxyacetone phosphate; Eicosanoyl-CoA; Glycerol 3-phosphate; Hydrogen Ion; Isodocosanoyl-CoA; LysoPA(a-21:0/0:0); NAD; NADH; PA(a-21:0/i-22:0); Phosphate; TG(a-21:0/i-22:0/20:0); Water